sucrose biosynthesis II in an organism or community that the file does not name
Subsystem of Mergem of draft translated to metanetx (mergem v1.1.0) (natJimenez/eukaryo_methods), a genome-scale metabolic model of an organism or community that the file does not name. It holds 3 reactions and 13 genes.
The model file names no subsystems; reactions are grouped by the subsystem or pathway that their identifiers have in BiGG, VMH, KEGG or MetaCyc, so a group may be only a fragment of its pathway.

- α-D-glucopyranose 1-phosphate + UTP + H+ <=> UDP-α-D-glucose + diphosphate in the cytosol. UTP—glucose-1-phosphate uridylyltransferase, encoded by gp_EGW__ZERO____ZERO____THREE____FIVE____SEVEN______FOUR____SIX______ONE__.
- D-glucopyranose + ATP => D-glucopyranose 6-phosphate + ADP + H+ in the cytosol. glucokinase, encoded by gp_EGV__NINE____THREE____SEVEN____EIGHT____FOUR______FOUR____SIX______ONE__ or gp_EGV__NINE____FIVE____EIGHT____SIX____TWO______FOUR____SIX______ONE__ or gp_EGW__ZERO____EIGHT____SIX____TWO____SIX______FOUR____SIX______ONE__ or gp_EGV__NINE____THREE____SEVEN____EIGHT____THREE______FOUR____SIX______ONE__ or gp_EGV__NINE____SIX____THREE____FOUR____ZERO______FOUR____SIX______ONE__ or gp_EGW__ZERO____TWO____FOUR____TWO____ZERO______FOUR____SIX______ONE__ or gp_EGV__NINE____SIX____FOUR____EIGHT____NINE______FOUR____SIX______ONE__.
- α-D-glucopyranose 1-phosphate <=> D-glucopyranose 6-phosphate in the cytosol. phosphoglucomutase, encoded by gp_EGW__ZERO____FIVE____THREE____SIX____NINE______FOUR____SIX______ONE__ or gp_EGV__NINE____FOUR____FIVE____ONE____SIX______FOUR____SIX______ONE__ or gp_EGW__ZERO____NINE____SIX____SIX____TWO______FOUR____SIX______ONE__ or gp_EGW__ZERO____ONE____ZERO____TWO____ONE______FOUR____SIX______ONE__ or gp_EGW__ZERO____SEVEN____FOUR____ZERO____NINE______FOUR____SIX______ONE__.

Genes: gp_EGW__ZERO____ZERO____THREE____FIVE____SEVEN______FOUR____SIX______ONE__, gp_EGV__NINE____THREE____SEVEN____EIGHT____FOUR______FOUR____SIX______ONE__, gp_EGV__NINE____FIVE____EIGHT____SIX____TWO______FOUR____SIX______ONE__, gp_EGW__ZERO____EIGHT____SIX____TWO____SIX______FOUR____SIX______ONE__, gp_EGV__NINE____THREE____SEVEN____EIGHT____THREE______FOUR____SIX______ONE__, gp_EGV__NINE____SIX____THREE____FOUR____ZERO______FOUR____SIX______ONE__, gp_EGW__ZERO____TWO____FOUR____TWO____ZERO______FOUR____SIX______ONE__, gp_EGV__NINE____SIX____FOUR____EIGHT____NINE______FOUR____SIX______ONE__, gp_EGW__ZERO____FIVE____THREE____SIX____NINE______FOUR____SIX______ONE__, gp_EGV__NINE____FOUR____FIVE____ONE____SIX______FOUR____SIX______ONE__, gp_EGW__ZERO____NINE____SIX____SIX____TWO______FOUR____SIX______ONE__, gp_EGW__ZERO____ONE____ZERO____TWO____ONE______FOUR____SIX______ONE__, gp_EGW__ZERO____SEVEN____FOUR____ZERO____NINE______FOUR____SIX______ONE__